Transport, periplasmatic in Escherichia coli KTE209 (part 4 of 6)
Subsystem of AGORA2 Escherichia coli KTE209, a genome-scale metabolic model of Escherichia coli KTE209, version 2.01. It holds 1137 reactions.

- Glycerol 3-phosphate [periplasm] + proton [periplasm] → Glycerol 3-phosphate [cytosol] + proton [cytosol]. glycerol-3-phosphate transport in via proton symport irreversible, periplasmatic, no gene assigned.
- glycolate [extracellular space] ⇌ glycolate [periplasm]. glycolate diffusion extracellular to periplasm, no gene assigned.
- glycolate [periplasm] + proton [periplasm] ⇌ glycolate [cytosol] + proton [cytosol]. glycolate transport via proton symport, reversible, periplasmatic, no gene assigned.
- Gly-Cys [extracellular space] ⇌ Gly-Cys [periplasm]. Gly-Cys diffusion extracellular to periplasm, no gene assigned.
- ATP [cytosol] + Gly-Cys [periplasm] + Water [cytosol] → ADP [cytosol] + Gly-Cys [cytosol] + proton [cytosol] + hydrogenphosphate [cytosol]. Gly-Cys ABC transporter, periplasmatic, no gene assigned.
- Glycerol [extracellular space] ⇌ Glycerol [periplasm]. Glycerol diffusion extracellular to periplasm, no gene assigned.
- Glycerol [cytosol] ⇌ Glycerol [periplasm]. Glycerol Transport via Channel, periplasmatic, no gene assigned.
- Glycyl-L-glutamine [extracellular space] ⇌ Glycyl-L-glutamine [periplasm]. Glycyl-L-glutamine diffusion extracellular to periplasm, no gene assigned.
- ATP [cytosol] + Glycyl-L-glutamine [periplasm] + Water [cytosol] → ADP [cytosol] + Glycyl-L-glutamine [cytosol] + proton [cytosol] + hydrogenphosphate [cytosol]. Glycyl-L-glutamine transport via ABC system, periplasmatic, no gene assigned.
- Glycyl-L-glutamate [extracellular space] ⇌ Glycyl-L-glutamate [periplasm]. Glycyl-L-glutamate diffusion extracellular to periplasm, no gene assigned.
- ATP [cytosol] + Glycyl-L-glutamate [periplasm] + Water [cytosol] → ADP [cytosol] + Glycyl-L-glutamate [cytosol] + proton [cytosol] + hydrogenphosphate [cytosol]. Glycyl-L-glutamate transport via ABC system, periplasmatic, no gene assigned.
- Glycylleucine [extracellular space] ⇌ Glycylleucine [periplasm]. Glycylleucine diffusion extracellular to periplasm, no gene assigned.
- Glycylleucine [periplasm] + proton [periplasm] → Glycylleucine [cytosol] + proton [cytosol]. Transport of Glycylleucine by the Apical Pept1 Amino Acid Transporters, periplasmatic, no gene assigned.
- Glycyl-L-methionine [extracellular space] ⇌ Glycyl-L-methionine [periplasm]. Glycyl-L-methionine diffusion extracellular to periplasm, no gene assigned.
- ATP [cytosol] + Glycyl-L-methionine [periplasm] + Water [cytosol] → ADP [cytosol] + Glycyl-L-methionine [cytosol] + proton [cytosol] + hydrogenphosphate [cytosol]. Glycyl-L-methionine transport via ABC system, periplasmatic, no gene assigned.
- Glycylphenylalanine [extracellular space] ⇌ Glycylphenylalanine [periplasm]. Glycylphenylalanine diffusion extracellular to periplasm, no gene assigned.
- ATP [cytosol] + Glycylphenylalanine [periplasm] + Water [cytosol] → ADP [cytosol] + Glycylphenylalanine [cytosol] + proton [cytosol] + hydrogenphosphate [cytosol]. Glycyl-L-phenylalanine transport via ABC system, periplasmatic, no gene assigned.
- Glycylproline [extracellular space] ⇌ Glycylproline [periplasm]. Glycylproline diffusion extracellular to periplasm, no gene assigned.
- ATP [cytosol] + Glycylproline [periplasm] + Water [cytosol] → ADP [cytosol] + Glycylproline [cytosol] + proton [cytosol] + hydrogenphosphate [cytosol]. Glycyl-L-proline transport via ABC system, periplasmatic, no gene assigned.
- Glycyl-L-tyrosine [extracellular space] ⇌ Glycyl-L-tyrosine [periplasm]. Glycyl-L-tyrosine diffusion extracellular to periplasm, no gene assigned.
- ATP [cytosol] + Glycyl-L-tyrosine [periplasm] + Water [cytosol] → ADP [cytosol] + Glycyl-L-tyrosine [cytosol] + proton [cytosol] + hydrogenphosphate [cytosol]. Glycyl-L-tyrosine transport via ABC system, periplasmatic, no gene assigned.
- Glycine [extracellular space] ⇌ Glycine [periplasm]. Glycine diffusion extracellular to periplasm, no gene assigned.
- Glycine [periplasm] + proton [periplasm] ⇌ Glycine [cytosol] + proton [cytosol]. Glycine Reversible Transport via Proton Symport, periplasmatic, no gene assigned.
- Gemfibrozil 1-O-Beta-Glucuronide [extracellular space] ⇌ Gemfibrozil 1-O-Beta-Glucuronide [periplasm]. Gemfibrozil 1-O-Beta-Glucuronide diffusion extracellular to periplasm, no gene assigned.
- Gemfibrozil 1-O-Beta-Glucuronide [periplasm] + proton [periplasm] → Gemfibrozil 1-O-Beta-Glucuronide [cytosol] + proton [cytosol]. Glucuronate transport in via proton symport Gemfibrozil 1-O-Beta-Glucuronide, periplasmatic, no gene assigned.
- M3 Glucuronide [extracellular space] ⇌ M3 Glucuronide [periplasm]. M3 Glucuronide diffusion extracellular to periplasm, no gene assigned.
- M3 Glucuronide [periplasm] + proton [periplasm] → M3 Glucuronide [cytosol] + proton [cytosol]. Glucuronate transport in via proton symport M3 Glucuronide, periplasmatic, no gene assigned.
- Gemfibrozil M3 (Benzoic Acid Metabolite) [cytosol] → Gemfibrozil M3 (Benzoic Acid Metabolite) [periplasm]. beta-glucuronidase reaction product export Gemfibrozil M3 (Benzoic Acid Metabolite), periplasmatic, no gene assigned.
- Gemfibrozil M3 (Benzoic Acid Metabolite) [extracellular space] ⇌ Gemfibrozil M3 (Benzoic Acid Metabolite) [periplasm]. Gemfibrozil M3 (Benzoic Acid Metabolite) diffusion extracellular to periplasm, no gene assigned.
- M2 Glucuronide [extracellular space] ⇌ M2 Glucuronide [periplasm]. M2 Glucuronide diffusion extracellular to periplasm, no gene assigned.
- M2 Glucuronide [periplasm] + proton [periplasm] → M2 Glucuronide [cytosol] + proton [cytosol]. Glucuronate transport in via proton symport M2 Glucuronide, periplasmatic, no gene assigned.
- Gemfibrozil M2 (Benzyl Alcohol Metabolite) [cytosol] → Gemfibrozil M2 (Benzyl Alcohol Metabolite) [periplasm]. beta-glucuronidase reaction product export Gemfibrozil M2 (Benzyl Alcohol Metabolite), periplasmatic, no gene assigned.
- Gemfibrozil M2 (Benzyl Alcohol Metabolite) [extracellular space] ⇌ Gemfibrozil M2 (Benzyl Alcohol Metabolite) [periplasm]. Gemfibrozil M2 (Benzyl Alcohol Metabolite) diffusion extracellular to periplasm, no gene assigned.
- M1 Glucuronide [extracellular space] ⇌ M1 Glucuronide [periplasm]. M1 Glucuronide diffusion extracellular to periplasm, no gene assigned.
- M1 Glucuronide [periplasm] + proton [periplasm] → M1 Glucuronide [cytosol] + proton [cytosol]. Glucuronate transport in via proton symport M1 Glucuronide, periplasmatic, no gene assigned.
- Gemfibrozil M1 (4-Ring Hydroxylated Metabolite) [cytosol] → Gemfibrozil M1 (4-Ring Hydroxylated Metabolite) [periplasm]. beta-glucuronidase reaction product export Gemfibrozil M1 (4-Ring Hydroxylated Metabolite), periplasmatic, no gene assigned.
- Gemfibrozil M1 (4-Ring Hydroxylated Metabolite) [extracellular space] ⇌ Gemfibrozil M1 (4-Ring Hydroxylated Metabolite) [periplasm]. Gemfibrozil M1 (4-Ring Hydroxylated Metabolite) diffusion extracellular to periplasm, no gene assigned.
- Gemfibrozil [cytosol] → Gemfibrozil [periplasm]. beta-glucuronidase reaction product export Gemfibrozil, periplasmatic, no gene assigned.
- Gemfibrozil [extracellular space] ⇌ Gemfibrozil [periplasm]. Gemfibrozil diffusion extracellular to periplasm, no gene assigned.
- Guanosine [extracellular space] ⇌ Guanosine [periplasm]. Guanosine diffusion extracellular to periplasm, no gene assigned.
- Guanosine [periplasm] + proton [periplasm] ⇌ Guanosine [cytosol] + proton [cytosol]. Guanosine Transport in via Proton Symport Reversible, periplasmatic, no gene assigned.
- glucuronide-thiomethyl-acetaminophen conjugate [extracellular space] ⇌ glucuronide-thiomethyl-acetaminophen conjugate [periplasm]. glucuronide-thiomethyl-acetaminophen conjugate diffusion extracellular to periplasm, no gene assigned.
- glucuronide-thiomethyl-acetaminophen conjugate [periplasm] + proton [periplasm] → glucuronide-thiomethyl-acetaminophen conjugate [cytosol] + proton [cytosol]. Glucuronate transport in via proton symport glucuronide-thiomethyl-acetaminophen conjugate, periplasmatic, no gene assigned.
- Water [extracellular space] ⇌ Water [periplasm]. Water diffusion extracellular to periplasm, no gene assigned.
- Water [periplasm] ⇌ Water [cytosol]. H2O Transport via Diffusion, periplasmatic, no gene assigned.
- Hydrogen [cytosol] ⇌ Hydrogen [periplasm]. hydrogen transport, periplasmatic, no gene assigned.
- Hydrogen [extracellular space] ⇌ Hydrogen [periplasm]. Hydrogen diffusion extracellular to periplasm, no gene assigned.
- Hexadecanoate (n-C16:0) [extracellular space] ⇌ Hexadecanoate (n-C16:0) [periplasm]. Hexadecanoate (n-C16:0) diffusion extracellular to periplasm, no gene assigned.
- proton [periplasm] + Hexadecanoate (n-C16:0) [periplasm] → proton [cytosol] + Hexadecanoate (n-C16:0) [cytosol]. Hexadecanoate transport via proton symport, periplasmatic, no gene assigned.
- hexanesulfonate [extracellular space] ⇌ hexanesulfonate [periplasm]. hexanesulfonate diffusion extracellular to periplasm, no gene assigned.
- ATP [cytosol] + Water [cytosol] + hexanesulfonate [periplasm] → ADP [cytosol] + proton [cytosol] + hexanesulfonate [cytosol] + hydrogenphosphate [cytosol]. hexanesulfonate transport via ABC system, periplasmatic, no gene assigned.
- ATP [cytosol] + Water [cytosol] + Hg2+ [cytosol] → ADP [cytosol] + proton [cytosol] + Hg2+ [periplasm] + hydrogenphosphate [cytosol]. Mercury (Hg+2) ABC transporter, periplasmatic, no gene assigned.
- Hg2+ [extracellular space] ⇌ Hg2+ [periplasm]. Hg2+ diffusion extracellular to periplasm, no gene assigned.
- L-histidine [extracellular space] ⇌ L-histidine [periplasm]. L-histidine diffusion extracellular to periplasm, no gene assigned.
- L-histidine [cytosol] ⇌ L-histidine [periplasm]. Transport of L-Histidine by Y+ Transporter, periplasmatic, no gene assigned.
- ATP [cytosol] + Water [cytosol] + L-histidine [periplasm] → ADP [cytosol] + proton [cytosol] + L-histidine [cytosol] + hydrogenphosphate [cytosol]. L-histidine transport via ABC system, periplasmatic (EC 3.6.3.21), no gene assigned.
- proton [periplasm] + L-histidine [periplasm] → proton [cytosol] + L-histidine [cytosol]. L histidine transport in via proton symport, periplasmatic, no gene assigned.
- Hesperetin 3,7-Diglucuronide [extracellular space] ⇌ Hesperetin 3,7-Diglucuronide [periplasm]. Hesperetin 3,7-Diglucuronide diffusion extracellular to periplasm, no gene assigned.
- proton [periplasm] + Hesperetin 3,7-Diglucuronide [periplasm] → proton [cytosol] + Hesperetin 3,7-Diglucuronide [cytosol]. Glucuronate transport in via proton symport Hesperetin 3 7-Diglucuronide, periplasmatic, no gene assigned.
- Hesperetin 3-O-Glucuronide 7-Sulfate [extracellular space] ⇌ Hesperetin 3-O-Glucuronide 7-Sulfate [periplasm]. Hesperetin 3-O-Glucuronide 7-Sulfate diffusion extracellular to periplasm, no gene assigned.
- proton [periplasm] + Hesperetin 3-O-Glucuronide 7-Sulfate [periplasm] → proton [cytosol] + Hesperetin 3-O-Glucuronide 7-Sulfate [cytosol]. Glucuronate transport in via proton symport Hesperetin 3-O-Glucuronide 7-Sulfate, periplasmatic, no gene assigned.
- Hesperetin 3-O-Glucuronide (Aglycone Of Hesperidin) [extracellular space] ⇌ Hesperetin 3-O-Glucuronide (Aglycone Of Hesperidin) [periplasm]. Hesperetin 3-O-Glucuronide (Aglycone Of Hesperidin) diffusion extracellular to periplasm, no gene assigned.
- proton [periplasm] + Hesperetin 3-O-Glucuronide (Aglycone Of Hesperidin) [periplasm] → proton [cytosol] + Hesperetin 3-O-Glucuronide (Aglycone Of Hesperidin) [cytosol]. Glucuronate transport in via proton symport Hesperetin 3-O-Glucuronide (Aglycone Of Hesperidin), periplasmatic, no gene assigned.
- Hesperetin 3-O-Glucuronide (Aglycone Of Hesperidin) [cytosol] → Hesperetin 3-O-Glucuronide (Aglycone Of Hesperidin) [periplasm]. beta-glucuronidase reaction product export Hesperetin 3-O-Glucuronide (Aglycone Of Hesperidin), periplasmatic, no gene assigned.
- Hesperetin 3-O-Sulfate [cytosol] → Hesperetin 3-O-Sulfate [periplasm]. beta-glucuronidase reaction product export Hesperetin 3-O-Sulfate, periplasmatic, no gene assigned.
- Hesperetin 3-O-Sulfate [extracellular space] ⇌ Hesperetin 3-O-Sulfate [periplasm]. Hesperetin 3-O-Sulfate diffusion extracellular to periplasm, no gene assigned.
- Hesperetin 7-O-Glucuronide 3-Sulfate [extracellular space] ⇌ Hesperetin 7-O-Glucuronide 3-Sulfate [periplasm]. Hesperetin 7-O-Glucuronide 3-Sulfate diffusion extracellular to periplasm, no gene assigned.
- proton [periplasm] + Hesperetin 7-O-Glucuronide 3-Sulfate [periplasm] → proton [cytosol] + Hesperetin 7-O-Glucuronide 3-Sulfate [cytosol]. Glucuronate transport in via proton symport Hesperetin 7-O-Glucuronide 3-Sulfate, periplasmatic, no gene assigned.
- Hesperetin 7-O-Glucuronide (Aglycone Of Hesperidin) [extracellular space] ⇌ Hesperetin 7-O-Glucuronide (Aglycone Of Hesperidin) [periplasm]. Hesperetin 7-O-Glucuronide (Aglycone Of Hesperidin) diffusion extracellular to periplasm, no gene assigned.
- proton [periplasm] + Hesperetin 7-O-Glucuronide (Aglycone Of Hesperidin) [periplasm] → proton [cytosol] + Hesperetin 7-O-Glucuronide (Aglycone Of Hesperidin) [cytosol]. Glucuronate transport in via proton symport Hesperetin 7-O-Glucuronide (Aglycone Of Hesperidin), periplasmatic, no gene assigned.
- Hesperetin 7-O-Glucuronide (Aglycone Of Hesperidin) [cytosol] → Hesperetin 7-O-Glucuronide (Aglycone Of Hesperidin) [periplasm]. beta-glucuronidase reaction product export Hesperetin 7-O-Glucuronide (Aglycone Of Hesperidin), periplasmatic, no gene assigned.
- Hesperetin 7-O-Sulfate [cytosol] → Hesperetin 7-O-Sulfate [periplasm]. beta-glucuronidase reaction product export Hesperetin 7-O-Sulfate, periplasmatic, no gene assigned.
- Hesperetin 7-O-Sulfate [extracellular space] ⇌ Hesperetin 7-O-Sulfate [periplasm]. Hesperetin 7-O-Sulfate diffusion extracellular to periplasm, no gene assigned.
- Hesperetin [cytosol] → Hesperetin [periplasm]. beta-glucuronidase reaction product export Hesperetin, periplasmatic, no gene assigned.
- Hesperetin [extracellular space] ⇌ Hesperetin [periplasm]. Hesperetin diffusion extracellular to periplasm, no gene assigned.
- Hypoxanthine [extracellular space] ⇌ Hypoxanthine [periplasm]. Hypoxanthine diffusion extracellular to periplasm, no gene assigned.
- Hypoxanthine [periplasm] → Hypoxanthine [cytosol]. Hypoxanthine transport irreversible, periplasmatic, no gene assigned.
- proton [extracellular space] ⇌ proton [periplasm]. proton diffusion extracellular to periplasm, no gene assigned.
- ibuprofen acyl glucuronide [extracellular space] ⇌ ibuprofen acyl glucuronide [periplasm]. ibuprofen acyl glucuronide diffusion extracellular to periplasm, no gene assigned.
- proton [periplasm] + ibuprofen acyl glucuronide [periplasm] → proton [cytosol] + ibuprofen acyl glucuronide [cytosol]. Glucuronate transport in via proton symport ibuprofen acyl glucuronide, periplasmatic, no gene assigned.
- ibuprofen-S [cytosol] → ibuprofen-S [periplasm]. beta-glucuronidase reaction product export ibuprofen-S, periplasmatic, no gene assigned.
- ibuprofen-S [extracellular space] ⇌ ibuprofen-S [periplasm]. ibuprofen-S diffusion extracellular to periplasm, no gene assigned.
- L-Idonate [extracellular space] ⇌ L-Idonate [periplasm]. L-Idonate diffusion extracellular to periplasm, no gene assigned.
- proton [periplasm] + L-Idonate [periplasm] ⇌ proton [cytosol] + L-Idonate [cytosol]. L-idonate transport via proton symport, reversible, periplasmatic (EC 3.6.3), no gene assigned.
- L-isoleucine [extracellular space] ⇌ L-isoleucine [periplasm]. L-isoleucine diffusion extracellular to periplasm, no gene assigned.
- ATP [cytosol] + Water [cytosol] + L-isoleucine [periplasm] → ADP [cytosol] + proton [cytosol] + L-isoleucine [cytosol] + hydrogenphosphate [cytosol]. L-isoleucine transport via ABC system, periplasmatic, no gene assigned.
- proton [periplasm] + L-isoleucine [periplasm] ⇌ proton [cytosol] + L-isoleucine [cytosol]. L-isoleucine reversible transport via proton symport, periplasmatic, no gene assigned.
- Indomethacin Glucuronide [extracellular space] ⇌ Indomethacin Glucuronide [periplasm]. Indomethacin Glucuronide diffusion extracellular to periplasm, no gene assigned.
- proton [periplasm] + Indomethacin Glucuronide [periplasm] → proton [cytosol] + Indomethacin Glucuronide [cytosol]. Glucuronate transport in via proton symport Indomethacin Glucuronide, periplasmatic, no gene assigned.
- Indomethacin [cytosol] → Indomethacin [periplasm]. beta-glucuronidase reaction product export Indomethacin, periplasmatic, no gene assigned.
- Indomethacin [extracellular space] ⇌ Indomethacin [periplasm]. Indomethacin diffusion extracellular to periplasm, no gene assigned.
- indole-3-acetate [extracellular space] ⇌ indole-3-acetate [periplasm]. indole-3-acetate diffusion extracellular to periplasm, no gene assigned.
- proton [periplasm] + indole-3-acetate [periplasm] ⇌ proton [cytosol] + indole-3-acetate [cytosol]. Indole-3-acetate transport in via proton symport reversible, periplasmatic, no gene assigned.
- Indole [extracellular space] ⇌ Indole [periplasm]. Indole diffusion extracellular to periplasm, no gene assigned.
- proton [periplasm] + Indole [periplasm] ⇌ proton [cytosol] + Indole [cytosol]. Indole transport via proton symport, reversible, periplasmatic, no gene assigned.
- Inosine [extracellular space] ⇌ Inosine [periplasm]. Inosine diffusion extracellular to periplasm, no gene assigned.
- proton [periplasm] + Inosine [periplasm] ⇌ proton [cytosol] + Inosine [cytosol]. Inosine Transport in via Proton Symport, Reversible, periplasmatic, no gene assigned.
- Indanyl Glucuronide M1 [extracellular space] ⇌ Indanyl Glucuronide M1 [periplasm]. Indanyl Glucuronide M1 diffusion extracellular to periplasm, no gene assigned.
- proton [periplasm] + Indanyl Glucuronide M1 [periplasm] → proton [cytosol] + Indanyl Glucuronide M1 [cytosol]. Glucuronate transport in via proton symport Indanyl Glucuronide M1, periplasmatic, no gene assigned.
- Indinavir [cytosol] → Indinavir [periplasm]. beta-glucuronidase reaction product export Indinavir, periplasmatic, no gene assigned.
- Indinavir [extracellular space] ⇌ Indinavir [periplasm]. Indinavir diffusion extracellular to periplasm, no gene assigned.
- Isethionic acid [extracellular space] ⇌ Isethionic acid [periplasm]. Isethionic acid diffusion extracellular to periplasm, no gene assigned.
- ATP [cytosol] + Water [cytosol] + Isethionic acid [periplasm] → ADP [cytosol] + proton [cytosol] + Isethionic acid [cytosol] + hydrogenphosphate [cytosol]. isethionate transport via ABC system, periplasmatic, no gene assigned.
- Isoniazid [extracellular space] ⇌ Isoniazid [periplasm]. Isoniazid diffusion extracellular to periplasm, no gene assigned.
- Isoniazid [periplasm] ⇌ Isoniazid [cytosol]. Isoniazid permease, periplasmatic, no gene assigned.
- Isosorbide 5-Mononitrate 2-Beta-D-Glucuronide [extracellular space] ⇌ Isosorbide 5-Mononitrate 2-Beta-D-Glucuronide [periplasm]. Isosorbide 5-Mononitrate 2-Beta-D-Glucuronide diffusion extracellular to periplasm, no gene assigned.
- proton [periplasm] + Isosorbide 5-Mononitrate 2-Beta-D-Glucuronide [periplasm] → proton [cytosol] + Isosorbide 5-Mononitrate 2-Beta-D-Glucuronide [cytosol]. Glucuronate transport in via proton symport Isosorbide 5-Mononitrate 2-Beta-D-Glucuronide, periplasmatic, no gene assigned.
- Isosorbide 5-Mononitrate [cytosol] → Isosorbide 5-Mononitrate [periplasm]. beta-glucuronidase reaction product export Isosorbide 5-Mononitrate, periplasmatic, no gene assigned.
- Isosorbide 5-Mononitrate [extracellular space] ⇌ Isosorbide 5-Mononitrate [periplasm]. Isosorbide 5-Mononitrate  diffusion extracellular to periplasm, no gene assigned.
- Ketoprofen Glucuronide [extracellular space] ⇌ Ketoprofen Glucuronide [periplasm]. Ketoprofen Glucuronide diffusion extracellular to periplasm, no gene assigned.
- proton [periplasm] + Ketoprofen Glucuronide [periplasm] → proton [cytosol] + Ketoprofen Glucuronide [cytosol]. Glucuronate transport in via proton symport Ketoprofen Glucuronide, periplasmatic, no gene assigned.
- Ketoprofen (2-(3-Benzoylphenyl)Propionic Acid) [cytosol] → Ketoprofen (2-(3-Benzoylphenyl)Propionic Acid) [periplasm]. beta-glucuronidase reaction product export Ketoprofen (2-(3-Benzoylphenyl)Propionic Acid), periplasmatic, no gene assigned.
- Ketoprofen (2-(3-Benzoylphenyl)Propionic Acid) [extracellular space] ⇌ Ketoprofen (2-(3-Benzoylphenyl)Propionic Acid) [periplasm]. Ketoprofen (2-(3-Benzoylphenyl)Propionic Acid) diffusion extracellular to periplasm, no gene assigned.
- potassium [extracellular space] ⇌ potassium [periplasm]. potassium diffusion extracellular to periplasm, no gene assigned.
- potassium [periplasm] ⇌ potassium [cytosol]. potassium transport via uniport reversible (facilitated diffusion), periplasmatic, no gene assigned.
- proton [periplasm] + potassium [cytosol] → proton [cytosol] + potassium [periplasm]. potassium proton antiporter irreversible, periplasmatic, no gene assigned.
- Lactulose [extracellular space] ⇌ Lactulose [periplasm]. Lactulose diffusion extracellular to periplasm, no gene assigned.
- proton [periplasm] + Lactulose [periplasm] ⇌ proton [cytosol] + Lactulose [cytosol]. Lactulose transport via proton symport, periplasmatic, no gene assigned.
- D-lactate [extracellular space] ⇌ D-lactate [periplasm]. D-lactate diffusion extracellular to periplasm, no gene assigned.
- proton [periplasm] + D-lactate [periplasm] ⇌ proton [cytosol] + D-lactate [cytosol]. D-Lactate Transport via Proton Symport, periplasmatic, no gene assigned.
- L-lactate [extracellular space] ⇌ L-lactate [periplasm]. L-lactate diffusion extracellular to periplasm, no gene assigned.
- proton [periplasm] + L-lactate [periplasm] ⇌ proton [cytosol] + L-lactate [cytosol]. L-Lactate Reversible Transport via Proton Symport, periplasmatic, no gene assigned.
- Lactose [extracellular space] ⇌ Lactose [periplasm]. Lactose diffusion extracellular to periplasm, no gene assigned.
- ATP [cytosol] + Water [cytosol] + Lactose [periplasm] → ADP [cytosol] + proton [cytosol] + Lactose [cytosol] + hydrogenphosphate [cytosol]. lactose transport via ABC system (import), periplasmatic, no gene assigned.
- proton [periplasm] + Lactose [periplasm] ⇌ proton [cytosol] + Lactose [cytosol]. Lactose transport via proton symport, periplasmatic, no gene assigned.
- L-cysteate(1-) [extracellular space] ⇌ L-cysteate(1-) [periplasm]. L-cysteate(1-) diffusion extracellular to periplasm, no gene assigned.
- L-cysteate(1-) [periplasm] + ATP [cytosol] + Water [cytosol] → L-cysteate(1-) [cytosol] + ADP [cytosol] + proton [cytosol] + hydrogenphosphate [cytosol]. L-cysteate transport via ABC system, periplasmatic, no gene assigned.
- L-leucine [extracellular space] ⇌ L-leucine [periplasm]. L-leucine diffusion extracellular to periplasm, no gene assigned.
- ATP [cytosol] + Water [cytosol] + L-leucine [periplasm] → ADP [cytosol] + proton [cytosol] + L-leucine [cytosol] + hydrogenphosphate [cytosol]. L-leucine transport via ABC system, periplasmatic, no gene assigned.
- proton [periplasm] + L-leucine [periplasm] ⇌ proton [cytosol] + L-leucine [cytosol]. L-leucine reversible transport via proton symport, periplasmatic, no gene assigned.
- Losartan-E3174/ losartan-M6 [cytosol] → Losartan-E3174/ losartan-M6 [periplasm]. beta-glucuronidase reaction product export Losartan-E3174/ losartan-M6, periplasmatic, no gene assigned.
- Losartan-E3174/ losartan-M6 [extracellular space] ⇌ Losartan-E3174/ losartan-M6 [periplasm]. Losartan-E3174/ losartan-M6 diffusion extracellular to periplasm, no gene assigned.
- Losartan-N1-glucuronide [extracellular space] ⇌ Losartan-N1-glucuronide [periplasm]. Losartan-N1-glucuronide diffusion extracellular to periplasm, no gene assigned.
- proton [periplasm] + Losartan-N1-glucuronide [periplasm] → proton [cytosol] + Losartan-N1-glucuronide [cytosol]. Glucuronate transport in via proton symport Losartan-N1-glucuronide, periplasmatic, no gene assigned.
- Losartan-M4 (glucuronide derivative) [extracellular space] ⇌ Losartan-M4 (glucuronide derivative) [periplasm]. Losartan-M4 (glucuronide derivative) diffusion extracellular to periplasm, no gene assigned.
- proton [periplasm] + Losartan-M4 (glucuronide derivative) [periplasm] → proton [cytosol] + Losartan-M4 (glucuronide derivative) [cytosol]. Glucuronate transport in via proton symport Losartan-M4 (glucuronide derivative), periplasmatic, no gene assigned.
- Losartan-N2-glucuronide / Losartan-M7 [extracellular space] ⇌ Losartan-N2-glucuronide / Losartan-M7 [periplasm]. Losartan-N2-glucuronide / Losartan-M7 diffusion extracellular to periplasm, no gene assigned.
- proton [periplasm] + Losartan-N2-glucuronide / Losartan-M7 [periplasm] → proton [cytosol] + Losartan-N2-glucuronide / Losartan-M7 [cytosol]. Glucuronate transport in via proton symport Losartan-N2-glucuronide / Losartan-M7, periplasmatic, no gene assigned.
- Losartan [cytosol] → Losartan [periplasm]. beta-glucuronidase reaction product export Losartan, periplasmatic, no gene assigned.
- Losartan [extracellular space] ⇌ Losartan [periplasm]. Losartan diffusion extracellular to periplasm, no gene assigned.
- Glycodeoxycholic Acid [extracellular space] ⇌ Glycodeoxycholic Acid [periplasm]. Glycodeoxycholic Acid diffusion extracellular to periplasm, no gene assigned.
- Maltohexaose [extracellular space] ⇌ Maltohexaose [periplasm]. Maltohexaose diffusion extracellular to periplasm, no gene assigned.
- ATP [cytosol] + Water [cytosol] + Maltohexaose [periplasm] → ADP [cytosol] + proton [cytosol] + Maltohexaose [cytosol] + hydrogenphosphate [cytosol]. maltohexaose transport via ABC system, periplasmatic, no gene assigned.
- maltotriose [extracellular space] ⇌ maltotriose [periplasm]. maltotriose diffusion extracellular to periplasm, no gene assigned.
- ATP [cytosol] + Water [cytosol] + maltotriose [periplasm] → ADP [cytosol] + proton [cytosol] + maltotriose [cytosol] + hydrogenphosphate [cytosol]. Maltotriose transport via ABC system, periplasmatic (EC 3.6.3), no gene assigned.
- Maltose [extracellular space] ⇌ Maltose [periplasm]. Maltose diffusion extracellular to periplasm, no gene assigned.
- ATP [cytosol] + Water [cytosol] + Maltose [periplasm] → ADP [cytosol] + proton [cytosol] + Maltose [cytosol] + hydrogenphosphate [cytosol]. maltose transport via ABC system, periplasmatic (EC 3.6.3.19), no gene assigned.
- Maltose [periplasm] + Phosphoenolpyruvate [cytosol] → Maltose 6-phosphate [cytosol] + Pyruvate [cytosol]. maltose transport via PEP:Pyr PTS, periplasmatic, no gene assigned.
- L-malate [extracellular space] ⇌ L-malate [periplasm]. (S)-malate(2-) diffusion extracellular to periplasm, no gene assigned.
- 2 proton [periplasm] + L-malate [periplasm] → 2 proton [cytosol] + L-malate [cytosol]. Malate transport via proton symport (2 H), periplasmatic, no gene assigned.
- proton [periplasm] + L-malate [periplasm] ⇌ proton [cytosol] + L-malate [cytosol]. L-malate reversible transport via proton symport, periplasmatic, no gene assigned.
- D-Mannose 6-phosphate [extracellular space] ⇌ D-Mannose 6-phosphate [periplasm]. D-Mannose 6-phosphate diffusion extracellular to periplasm, no gene assigned.
- D-Mannose 6-phosphate [periplasm] + 2 hydrogenphosphate [cytosol] → D-Mannose 6-phosphate [cytosol] + 2 hydrogenphosphate [periplasm]. Mannose-6-phosphate transport via phosphate antiport, periplasmatic, no gene assigned.
- mannotriose (beta-1,4) [extracellular space] ⇌ mannotriose (beta-1,4) [periplasm]. mannotriose (beta-1,4) diffusion extracellular to periplasm, no gene assigned.
- ATP [cytosol] + Water [cytosol] + mannotriose (beta-1,4) [periplasm] → ADP [cytosol] + proton [cytosol] + mannotriose (beta-1,4) [cytosol] + hydrogenphosphate [cytosol]. mannotriose transport via ABC transporter, periplasmatic, no gene assigned.
- D-Mannose [extracellular space] ⇌ D-Mannose [periplasm]. D-Mannose diffusion extracellular to periplasm, no gene assigned.
- ATP [cytosol] + Water [cytosol] + D-Mannose [periplasm] → ADP [cytosol] + proton [cytosol] + D-Mannose [cytosol] + hydrogenphosphate [cytosol]. mannose transport via ABC transporter, periplasmatic, no gene assigned.
- D-Mannose [periplasm] + Phosphoenolpyruvate [cytosol] → D-Mannose 6-phosphate [cytosol] + Pyruvate [cytosol]. D-mannose transport via PEP:Pyr PTS, periplasmatic, no gene assigned.
- Midazolam-Glucuronide [extracellular space] ⇌ Midazolam-Glucuronide [periplasm]. Midazolam-Glucuronide diffusion extracellular to periplasm, no gene assigned.
- proton [periplasm] + Midazolam-Glucuronide [periplasm] → proton [cytosol] + Midazolam-Glucuronide [cytosol]. Glucuronate transport in via proton symport Midazolam-glucuronide, periplasmatic, no gene assigned.
- Midazolam Glucuronide [extracellular space] ⇌ Midazolam Glucuronide [periplasm]. Midazolam Glucuronide diffusion extracellular to periplasm, no gene assigned.
- proton [periplasm] + Midazolam Glucuronide [periplasm] → proton [cytosol] + Midazolam Glucuronide [cytosol]. Glucuronate transport in via proton symport Midazolam Glucuronide, periplasmatic, no gene assigned.
- Midazolam [cytosol] → Midazolam [periplasm]. beta-glucuronidase reaction product export Midazolam, periplasmatic, no gene assigned.
- Midazolam [extracellular space] ⇌ Midazolam [periplasm]. Midazolam diffusion extracellular to periplasm, no gene assigned.
- methanol [extracellular space] ⇌ methanol [periplasm]. methanol diffusion extracellular to periplasm, no gene assigned.
- methanol [periplasm] ⇌ methanol [cytosol]. Methanol Diffusion, periplasmatic, no gene assigned.
- L-methionyl-L-alanine [extracellular space] ⇌ L-methionyl-L-alanine [periplasm]. L-methionyl-L-alanine diffusion extracellular to periplasm, no gene assigned.
- ATP [cytosol] + Water [cytosol] + L-methionyl-L-alanine [periplasm] → ADP [cytosol] + proton [cytosol] + L-methionyl-L-alanine [cytosol] + hydrogenphosphate [cytosol]. L-methionyl-L-alanine transport via ABC system, periplasmatic, no gene assigned.
- L-methionine-R-sulfoxide [extracellular space] ⇌ L-methionine-R-sulfoxide [periplasm]. L-methionine-R-sulfoxide diffusion extracellular to periplasm, no gene assigned.
- ATP [cytosol] + Water [cytosol] + L-methionine-R-sulfoxide [periplasm] → ADP [cytosol] + proton [cytosol] + L-methionine-R-sulfoxide [cytosol] + hydrogenphosphate [cytosol]. L-methionine R-oxide transport via ABC system, periplasmatic, no gene assigned.
- L-Methionine Sulfoxide [extracellular space] ⇌ L-Methionine Sulfoxide [periplasm]. L-Methionine Sulfoxide diffusion extracellular to periplasm, no gene assigned.
- ATP [cytosol] + Water [cytosol] + L-Methionine Sulfoxide [periplasm] → ADP [cytosol] + proton [cytosol] + L-Methionine Sulfoxide [cytosol] + hydrogenphosphate [cytosol]. L-methionine S-oxide transport via ABC system, periplasmatic, no gene assigned.
- D-Methionine [extracellular space] ⇌ D-Methionine [periplasm]. D-Methionine diffusion extracellular to periplasm, no gene assigned.
- ATP [cytosol] + Water [cytosol] + D-Methionine [periplasm] → ADP [cytosol] + proton [cytosol] + D-Methionine [cytosol] + hydrogenphosphate [cytosol]. D-methionine transport via ABC system, periplasmatic, no gene assigned.
- L-methionine [extracellular space] ⇌ L-methionine [periplasm]. L-methionine diffusion extracellular to periplasm, no gene assigned.
- ATP [cytosol] + Water [cytosol] + L-methionine [periplasm] → ADP [cytosol] + proton [cytosol] + L-methionine [cytosol] + hydrogenphosphate [cytosol]. L-methionine transport via ABC system, periplasmatic, no gene assigned.
- magnesium [extracellular space] ⇌ magnesium [periplasm]. magnesium diffusion extracellular to periplasm, no gene assigned.
- ATP [cytosol] + Water [cytosol] + magnesium [periplasm] → ADP [cytosol] + proton [cytosol] + magnesium [cytosol] + hydrogenphosphate [cytosol]. magnesium transport via ABC system, periplasmatic, no gene assigned.
- magnesium [cytosol] ⇌ magnesium [periplasm]. magnesium transport in/out via permease (no H+), periplasmatic, no gene assigned.
- Misonidazole Glucuronide [extracellular space] ⇌ Misonidazole Glucuronide [periplasm]. Misonidazole Glucuronide diffusion extracellular to periplasm, no gene assigned.
- proton [periplasm] + Misonidazole Glucuronide [periplasm] → proton [cytosol] + Misonidazole Glucuronide [cytosol]. Glucuronate transport in via proton symport Misonidazole Glucuronide, periplasmatic, no gene assigned.
- Misonidazole [cytosol] → Misonidazole [periplasm]. beta-glucuronidase reaction product export Misonidazole, periplasmatic, no gene assigned.
- Misonidazole [extracellular space] ⇌ Misonidazole [periplasm]. Misonidazole diffusion extracellular to periplasm, no gene assigned.
- Menaquinone 8 [cytosol] ⇌ Menaquinone 8 [periplasm]. Menaquinone Secretion/ Uptake (Menaquinone 8), periplasmatic, no gene assigned.
- Menaquinone 8 [extracellular space] ⇌ Menaquinone 8 [periplasm]. Menaquinone 8 diffusion extracellular to periplasm, no gene assigned.
- Mn2+ [extracellular space] ⇌ Mn2+ [periplasm]. Mn2+ diffusion extracellular to periplasm, no gene assigned.
- ATP [cytosol] + Water [cytosol] + Mn2+ [periplasm] → ADP [cytosol] + proton [cytosol] + Mn2+ [cytosol] + hydrogenphosphate [cytosol]. manganese transport via ABC system, periplasmatic, no gene assigned.
- proton [periplasm] + Mn2+ [periplasm] → proton [cytosol] + Mn2+ [cytosol]. manganese transport in via proton symport, periplasmatic, no gene assigned.
- D-Mannitol [extracellular space] ⇌ D-Mannitol [periplasm]. D-Mannitol diffusion extracellular to periplasm, no gene assigned.
- D-Mannitol [periplasm] + Phosphoenolpyruvate [cytosol] → D-Mannitol 1-phosphate [cytosol] + Pyruvate [cytosol]. mannitol transport via PEP:Pyr PTS, periplasmatic, no gene assigned.
- 3-(n-Morpholino)Propanesulfonic Acid [extracellular space] ⇌ 3-(n-Morpholino)Propanesulfonic Acid [periplasm]. 3-(n-Morpholino)Propanesulfonic Acid diffusion extracellular to periplasm, no gene assigned.
- ATP [cytosol] + Water [cytosol] + 3-(n-Morpholino)Propanesulfonic Acid [periplasm] → ADP [cytosol] + proton [cytosol] + 3-(n-Morpholino)Propanesulfonic Acid [cytosol] + hydrogenphosphate [cytosol]. MOPS transport via ABC system, periplasmatic, no gene assigned.